One subsystem of Mus musculus (SchroederLabWSU/ecMMU1868-TPS), a genome-scale metabolic model of Mus musculus: 2837 reactions and 84 genes (part 1 of 13).

reaction | equation | compartment | EC | gene rule | PMID
Formation of 7-Hydroxy-Octanoate | H+ + NADPH + Oxygen + Octanoate (N-C8:0) → 7-Hydroxy-Octanoate + H2O + NADP+ | cytoplasm | - | - | -
Aldehyde dehydrogenase (pristanal, NAD) | H2O + NAD+ + Pristanal → 2 H+ + NADH + Pristanic Acid | cytoplasm | - | Aldh3a2 | -
Fatty-acid--CoA ligase | ATP + CoA + Pristanic Acid → AMP + Diphosphate + Pristanoyl Coenzyme A | cytoplasm | - | Slc27a2 | -
Absorption Or Uptake of 13-Docosenoic Acid into Cells | ATP [cytoplasm] + CoA [cytoplasm] + 13-Docosenoate [extracellular] → AMP [cytoplasm] + 13-Docosenoyl Coenzyme A [cytoplasm] + Diphosphate [cytoplasm] | several | - | Slc27a1 | -
Absorption Or Uptake of 13-Docosenoic Acid into Cells | ATP [cytoplasm] + CoA [cytoplasm] + 13-Docosenoate [extracellular] → AMP [cytoplasm] + 13-Docosenoyl Coenzyme A [cytoplasm] + Diphosphate [cytoplasm] | several | - | Slc27a2 | -
Absorption Or Uptake of 13-Docosenoic Acid into Cells | ATP [cytoplasm] + CoA [cytoplasm] + 13-Docosenoate [extracellular] → AMP [cytoplasm] + 13-Docosenoyl Coenzyme A [cytoplasm] + Diphosphate [cytoplasm] | several | - | Slc27a3 | -
Absorption Or Uptake of 13-Docosenoic Acid into Cells | ATP [cytoplasm] + CoA [cytoplasm] + 13-Docosenoate [extracellular] → AMP [cytoplasm] + 13-Docosenoyl Coenzyme A [cytoplasm] + Diphosphate [cytoplasm] | several | - | Slc27a4 | -
Absorption Or Uptake of 13-Docosenoic Acid into Cells | ATP [cytoplasm] + CoA [cytoplasm] + 13-Docosenoate [extracellular] → AMP [cytoplasm] + 13-Docosenoyl Coenzyme A [cytoplasm] + Diphosphate [cytoplasm] | several | - | Slc27a5 | -
Absorption Or Uptake of 13-Docosenoic Acid into Cells | ATP [cytoplasm] + CoA [cytoplasm] + 13-Docosenoate [extracellular] → AMP [cytoplasm] + 13-Docosenoyl Coenzyme A [cytoplasm] + Diphosphate [cytoplasm] | several | - | Slc27a6 | -
Fatty acid  CoA ligase  octadecanoate | ATP + CoA + Octadecanoate (N-C18:0) → AMP + Diphosphate + Stearoyl Coenzyme A (N-C18:0 Coenzyme A) | cytoplasm | 6.2.1.3 | Acsl3 | -
Carnitine O-stearoyl transferase | L-Carnitine + Stearoyl Coenzyme A (N-C18:0 Coenzyme A) → CoA + O-Octadecanoyl-R-Carnitine | cytoplasm | - | Cpt1b | -
Carnitine O-stearoyl transferase (reversible) | CoA + O-Octadecanoyl-R-Carnitine → L-Carnitine + Stearoyl Coenzyme A (N-C18:0 Coenzyme A) | cytoplasm | - | Cpt1b | -
Carnitine O-palmitoyltransferase | Adrenoyl Coenzyme A + L-Carnitine → Ocosatetraenoylcarnitine + CoA | cytoplasm | - | Cpt1b | -
Carnitine O-palmitoyltransferase (reversible) | Ocosatetraenoylcarnitine + CoA → Adrenoyl Coenzyme A + L-Carnitine | cytoplasm | - | Cpt1b | -
Carnitine O-palmitoyltransferase | Adrenoyl Coenzyme A + L-Carnitine → Ocosatetraenoylcarnitine + CoA | cytoplasm | - | Cpt1c | -
Carnitine O-palmitoyltransferase (reversible) | Ocosatetraenoylcarnitine + CoA → Adrenoyl Coenzyme A + L-Carnitine | cytoplasm | - | Cpt1c | -
Carnitine O-palmitoyltransferase | Adrenoyl Coenzyme A + L-Carnitine → Ocosatetraenoylcarnitine + CoA | cytoplasm | - | Cpt1a | -
Carnitine O-palmitoyltransferase (reversible) | Ocosatetraenoylcarnitine + CoA → Adrenoyl Coenzyme A + L-Carnitine | cytoplasm | - | Cpt1a | -
Palmitoyl Coenzyme A Hydrolase | Adrenoyl Coenzyme A + H2O → Adrenic Acid + CoA + H+ | cytoplasm | - | Acot7 | -
Fatty-acid--CoA ligase | Adrenic Acid + ATP + CoA → Adrenoyl Coenzyme A + AMP + Diphosphate | cytoplasm | - | Acsl1 | -
Palmitoyl Coenzyme A Hydrolase | Adrenoyl Coenzyme A + H2O → Adrenic Acid + CoA + H+ | cytoplasm | - | Acot2 | -
Palmitoyl Coenzyme A Hydrolase | Adrenoyl Coenzyme A + H2O → Adrenic Acid + CoA + H+ | cytoplasm | - | Baat | -
Palmitoyl Coenzyme A Hydrolase | Adrenoyl Coenzyme A + H2O → Adrenic Acid + CoA + H+ | cytoplasm | - | Acot4 | -
Palmitoyl Coenzyme A Hydrolase | Adrenoyl Coenzyme A + H2O → Adrenic Acid + CoA + H+ | cytoplasm | - | Acot3 | -
Palmitoyl Coenzyme A Hydrolase | Adrenoyl Coenzyme A + H2O → Adrenic Acid + CoA + H+ | cytoplasm | - | Acot6 | -
Carnitine transferase | Arachidoyl Coenzyme A + L-Carnitine → Eicosanoylcarnitine + CoA | cytoplasm | - | Cpt1b | -
Carnitine transferase (reversible) | Eicosanoylcarnitine + CoA → Arachidoyl Coenzyme A + L-Carnitine | cytoplasm | - | Cpt1b | -
Carnitine transferase | Arachidoyl Coenzyme A + L-Carnitine → Eicosanoylcarnitine + CoA | cytoplasm | - | Cpt1a | -
Carnitine transferase (reversible) | Eicosanoylcarnitine + CoA → Arachidoyl Coenzyme A + L-Carnitine | cytoplasm | - | Cpt1a | -
Carnitine transferase | Arachidoyl Coenzyme A + L-Carnitine → Eicosanoylcarnitine + CoA | cytoplasm | - | Cpt1c | -
Carnitine transferase (reversible) | Eicosanoylcarnitine + CoA → Arachidoyl Coenzyme A + L-Carnitine | cytoplasm | - | Cpt1c | -
Production of Decanoylcarnitine | L-Carnitine + Decanoyl Coenzyme A (N-C10:0 Coenzyme A) → Decanoyl Carnitine + CoA | cytoplasm | - | Cpt1a | -
Production of Decanoylcarnitine (reversible) | Decanoyl Carnitine + CoA → L-Carnitine + Decanoyl Coenzyme A (N-C10:0 Coenzyme A) | cytoplasm | - | Cpt1a | -
Production of Decanoylcarnitine | L-Carnitine + Decanoyl Coenzyme A (N-C10:0 Coenzyme A) → Decanoyl Carnitine + CoA | cytoplasm | - | Cpt1b | -
Production of Decanoylcarnitine (reversible) | Decanoyl Carnitine + CoA → L-Carnitine + Decanoyl Coenzyme A (N-C10:0 Coenzyme A) | cytoplasm | - | Cpt1b | -
Production of Decanoylcarnitine | L-Carnitine + Decanoyl Coenzyme A (N-C10:0 Coenzyme A) → Decanoyl Carnitine + CoA | cytoplasm | - | Cpt1c | -
Production of Decanoylcarnitine (reversible) | Decanoyl Carnitine + CoA → L-Carnitine + Decanoyl Coenzyme A (N-C10:0 Coenzyme A) | cytoplasm | - | Cpt1c | -
Production of Decenoylcarnitine | Decenoyl Coenzyme A + L-Carnitine → Decenoyl Carnitine + CoA | cytoplasm | - | Cpt1a | -
Production of Decenoylcarnitine (reversible) | Decenoyl Carnitine + CoA → Decenoyl Coenzyme A + L-Carnitine | cytoplasm | - | Cpt1a | -
Production of Decenoylcarnitine | Decenoyl Coenzyme A + L-Carnitine → Decenoyl Carnitine + CoA | cytoplasm | - | Cpt1b | -
Production of Decenoylcarnitine (reversible) | Decenoyl Carnitine + CoA → Decenoyl Coenzyme A + L-Carnitine | cytoplasm | - | Cpt1b | -
Production of Decenoylcarnitine | Decenoyl Coenzyme A + L-Carnitine → Decenoyl Carnitine + CoA | cytoplasm | - | Cpt1c | -
Production of Decenoylcarnitine (reversible) | Decenoyl Carnitine + CoA → Decenoyl Coenzyme A + L-Carnitine | cytoplasm | - | Cpt1c | -
Production of Decadienoylcarnitine | L-Carnitine + Decadienoyl Coenzyme A → CoA + Decadienoyl Carnitine | cytoplasm | - | Cpt1a | -
Production of Decadienoylcarnitine (reversible) | CoA + Decadienoyl Carnitine → L-Carnitine + Decadienoyl Coenzyme A | cytoplasm | - | Cpt1a | -
Production of Decadienoylcarnitine | L-Carnitine + Decadienoyl Coenzyme A → CoA + Decadienoyl Carnitine | cytoplasm | - | Cpt1b | -
Production of Decadienoylcarnitine (reversible) | CoA + Decadienoyl Carnitine → L-Carnitine + Decadienoyl Coenzyme A | cytoplasm | - | Cpt1b | -
Production of Decadienoylcarnitine | L-Carnitine + Decadienoyl Coenzyme A → CoA + Decadienoyl Carnitine | cytoplasm | - | Cpt1c | -
Production of Decadienoylcarnitine (reversible) | CoA + Decadienoyl Carnitine → L-Carnitine + Decadienoyl Coenzyme A | cytoplasm | - | Cpt1c | -
Production of sebacoylcarnitine | L-Carnitine + Sebacoyl Coenzyme A → Sebacoyl Carnitine + CoA | cytoplasm | - | Cpt1a | -
Transport of sebacoyl carnitine into cytosol (reversible) | Sebacoyl Carnitine [cytoplasm] → Sebacoyl Carnitine [peroxisome] | several | - | Slc25a20 | -
Transport of sebacoyl carnitine into cytosol | Sebacoyl Carnitine [peroxisome] → Sebacoyl Carnitine [cytoplasm] | several | - | Slc25a20 | -
Production of sebacoylcarnitine (reversible) | Sebacoyl Carnitine + CoA → L-Carnitine + Sebacoyl Coenzyme A | cytoplasm | - | Cpt1a | -
Production of sebacoylcarnitine | L-Carnitine + Sebacoyl Coenzyme A → Sebacoyl Carnitine + CoA | cytoplasm | - | Cpt1b | -
Production of sebacoylcarnitine (reversible) | Sebacoyl Carnitine + CoA → L-Carnitine + Sebacoyl Coenzyme A | cytoplasm | - | Cpt1b | -
Production of sebacoylcarnitine | L-Carnitine + Sebacoyl Coenzyme A → Sebacoyl Carnitine + CoA | cytoplasm | - | Cpt1c | -
Production of sebacoylcarnitine (reversible) | Sebacoyl Carnitine + CoA → L-Carnitine + Sebacoyl Coenzyme A | cytoplasm | - | Cpt1c | -
Production of 3-OHdecanoylcarnitinec | (S)-3-Hydroxydecanoyl Coenzyme A + L-Carnitine → 3-Hydroxydecanoylcarnitine + CoA | cytoplasm | - | Cpt1a | -
Production of 3-OHdecanoylcarnitinec (reversible) | 3-Hydroxydecanoylcarnitine + CoA → (S)-3-Hydroxydecanoyl Coenzyme A + L-Carnitine | cytoplasm | - | Cpt1a | -
Production of 3-OHdecanoylcarnitinec | (S)-3-Hydroxydecanoyl Coenzyme A + L-Carnitine → 3-Hydroxydecanoylcarnitine + CoA | cytoplasm | - | Cpt1b | -
Production of 3-OHdecanoylcarnitinec (reversible) | 3-Hydroxydecanoylcarnitine + CoA → (S)-3-Hydroxydecanoyl Coenzyme A + L-Carnitine | cytoplasm | - | Cpt1b | -
Production of 3-OHdecanoylcarnitinec | (S)-3-Hydroxydecanoyl Coenzyme A + L-Carnitine → 3-Hydroxydecanoylcarnitine + CoA | cytoplasm | - | Cpt1c | -
Production of 3-OHdecanoylcarnitinec (reversible) | 3-Hydroxydecanoylcarnitine + CoA → (S)-3-Hydroxydecanoyl Coenzyme A + L-Carnitine | cytoplasm | - | Cpt1c | -
Transport of (S)-3-Hydroxydecanoyl-CoA from mitochondria into the cytosol (reversible) | (S)-3-Hydroxydecanoyl Coenzyme A [cytoplasm] → (S)-3-Hydroxydecanoyl Coenzyme A [mitochondrion] | several | - | Dbi | -
Enoyl-CoA hydratase (C10:0) | (S)-3-Hydroxydecanoyl Coenzyme A → Trans-Dec-2-Enoyl Coenzyme A + H2O | mitochondrion | 4.2.1.17, 4.2.1.74 | Hadha and Ehhadh and Echs1 | -
Trans-2-enoyl-CoA reductase (NADPH) (C10:0) | Trans-Dec-2-Enoyl Coenzyme A + H+ + NADPH → Decanoyl Coenzyme A (N-C10:0 Coenzyme A) + NADP+ | mitochondrion | 1.3.1.8 | Pecr | -
Acetyl-CoA C-acyltransferase (C12:0) | Acetyl Coenzyme A + Decanoyl Coenzyme A (N-C10:0 Coenzyme A) → 3-Oxododecanoyl Coenzyme A + CoA | mitochondrion | 2.3.1.9 | Acaa2 and Hadhb | -
Acetyl-CoA C-acyltransferase (C12:0) (reversible) | 3-Oxododecanoyl Coenzyme A + CoA → Acetyl Coenzyme A + Decanoyl Coenzyme A (N-C10:0 Coenzyme A) | mitochondrion | 2.3.1.9 | Acaa2 and Hadhb | -
Acetyl-CoA C-acyltransferase (C10:0) | Acetyl Coenzyme A + Octanoyl Coenzyme A (N-C8:0 Coenzyme A) → 3-Oxodecanoyl Coenzyme A + CoA | mitochondrion | 2.3.1.16, 2.3.1.9 | Acaa2 and Hadhb | -
Acetyl-CoA C-acyltransferase (C10:0) (reversible) | 3-Oxodecanoyl Coenzyme A + CoA → Acetyl Coenzyme A + Octanoyl Coenzyme A (N-C8:0 Coenzyme A) | mitochondrion | 2.3.1.16, 2.3.1.9 | Acaa2 and Hadhb | -
Acetyl-CoA C-acyltransferase (C10:0) | Acetyl Coenzyme A + Octanoyl Coenzyme A (N-C8:0 Coenzyme A) → 3-Oxodecanoyl Coenzyme A + CoA | mitochondrion | 2.3.1.16, 2.3.1.9 | Hadhb and Acaa1b | -
Acetyl-CoA C-acyltransferase (C10:0) (reversible) | 3-Oxodecanoyl Coenzyme A + CoA → Acetyl Coenzyme A + Octanoyl Coenzyme A (N-C8:0 Coenzyme A) | mitochondrion | 2.3.1.16, 2.3.1.9 | Hadhb and Acaa1b | -
Acetyl-CoA C-acyltransferase (C12:0) | Acetyl Coenzyme A + Decanoyl Coenzyme A (N-C10:0 Coenzyme A) → 3-Oxododecanoyl Coenzyme A + CoA | mitochondrion | 2.3.1.9 | Hadhb and Acaa1b | -
Acetyl-CoA C-acyltransferase (C12:0) (reversible) | 3-Oxododecanoyl Coenzyme A + CoA → Acetyl Coenzyme A + Decanoyl Coenzyme A (N-C10:0 Coenzyme A) | mitochondrion | 2.3.1.9 | Hadhb and Acaa1b | -
Acetyl Coa carboxylase  mitochondrial | Acetyl Coenzyme A + ATP + Bicarbonate → ADP + H+ + Malonyl Coenzyme A + Orthophosphate | mitochondrion | 6.4.1.2 | Acacb | -
Malonyl-CoA Decarboxylase, mitochondrial | H+ + Malonyl Coenzyme A → Acetyl Coenzyme A + CO2 | mitochondrion | 4.1.1.9 | Mlycd | -
Carnitine O aceyltransferase  mitochondrial (reversible) | Acetyl Coenzyme A + L-Carnitine → O-Acetylcarnitine + CoA | mitochondrion | 2.3.1.7 | Crat | -
Carnitine O aceyltransferase  mitochondrial | O-Acetylcarnitine + CoA → Acetyl Coenzyme A + L-Carnitine | mitochondrion | 2.3.1.7 | Crat | -
Acetyl Coenzyme A C-Acyltransferase (reversible) | Cis,Cis-Palmito-7,10-Dienoyl Coenzyme A + Acetyl Coenzyme A → 3-Oxolinoleoyl Coenzyme A + CoA | mitochondrion | - | Acaa2 | -
Acetyl Coenzyme A C-Acyltransferase | 3-Oxolinoleoyl Coenzyme A + CoA → Cis,Cis-Palmito-7,10-Dienoyl Coenzyme A + Acetyl Coenzyme A | mitochondrion | - | Acaa2 | -
RE1517M | Cis,Cis-Palmito-7,10-Dienoyl Coenzyme A + FAD → Trans,Cis,Cis-2,7,10-Hexadecatrienoyl Coenzyme A + FADH2 | mitochondrion | - | Acadl | -
RE1517M (reversible) | Trans,Cis,Cis-2,7,10-Hexadecatrienoyl Coenzyme A + FADH2 → Cis,Cis-Palmito-7,10-Dienoyl Coenzyme A + FAD | mitochondrion | - | Acadl | -
RE1517M | Cis,Cis-Palmito-7,10-Dienoyl Coenzyme A + FAD → Trans,Cis,Cis-2,7,10-Hexadecatrienoyl Coenzyme A + FADH2 | mitochondrion | - | Acox1 | -
RE1517M (reversible) | Trans,Cis,Cis-2,7,10-Hexadecatrienoyl Coenzyme A + FADH2 → Cis,Cis-Palmito-7,10-Dienoyl Coenzyme A + FAD | mitochondrion | - | Acox1 | -
Acetyl Coenzyme A C-Acyltransferase (reversible) | Cis,Cis-Palmito-7,10-Dienoyl Coenzyme A + Acetyl Coenzyme A → 3-Oxolinoleoyl Coenzyme A + CoA | mitochondrion | - | Hadhb | -
Acetyl Coenzyme A C-Acyltransferase | 3-Oxolinoleoyl Coenzyme A + CoA → Cis,Cis-Palmito-7,10-Dienoyl Coenzyme A + Acetyl Coenzyme A | mitochondrion | - | Hadhb | -
Acetyl Coenzyme A C-Acyltransferase (reversible) | Cis,Cis-Palmito-7,10-Dienoyl Coenzyme A + Acetyl Coenzyme A → 3-Oxolinoleoyl Coenzyme A + CoA | mitochondrion | - | Hadha | -
Acetyl Coenzyme A C-Acyltransferase | 3-Oxolinoleoyl Coenzyme A + CoA → Cis,Cis-Palmito-7,10-Dienoyl Coenzyme A + Acetyl Coenzyme A | mitochondrion | - | Hadha | -
Acetyl Coenzyme A C-Acyltransferase (reversible) | Cis,Cis-Myristo-5,8-Dienoyl Coenzyme A + Acetyl Coenzyme A → 3-Oxo-Cis,Cis-7,10-Hexadecadienoyl Coenzyme A + CoA | mitochondrion | - | Acaa2 | -
3-Hydroxyacyl Coenzyme A Dehydrogenase (reversible) | 3-Oxo-Cis,Cis-7,10-Hexadecadienoyl Coenzyme A + H+ + NADH → (3S)-3-Hydroxy-Cis,Cis-Palmito-7,10-Dienoyl Coenzyme A + NAD+ | mitochondrion | - | Hsd17b4 | -
Enoyl Coenzyme A Hydratase (reversible) | (3S)-3-Hydroxy-Cis,Cis-Palmito-7,10-Dienoyl Coenzyme A → Trans,Cis,Cis-2,7,10-Hexadecatrienoyl Coenzyme A + H2O | mitochondrion | - | Echs1 | -
Enoyl Coenzyme A Hydratase | Trans,Cis,Cis-2,7,10-Hexadecatrienoyl Coenzyme A + H2O → (3S)-3-Hydroxy-Cis,Cis-Palmito-7,10-Dienoyl Coenzyme A | mitochondrion | - | Echs1 | -
Enoyl Coenzyme A Hydratase (reversible) | (3S)-3-Hydroxy-Cis,Cis-Palmito-7,10-Dienoyl Coenzyme A → Trans,Cis,Cis-2,7,10-Hexadecatrienoyl Coenzyme A + H2O | mitochondrion | - | Hadha | -
Enoyl Coenzyme A Hydratase | Trans,Cis,Cis-2,7,10-Hexadecatrienoyl Coenzyme A + H2O → (3S)-3-Hydroxy-Cis,Cis-Palmito-7,10-Dienoyl Coenzyme A | mitochondrion | - | Hadha | -
Enoyl Coenzyme A Hydratase (reversible) | (3S)-3-Hydroxy-Cis,Cis-Palmito-7,10-Dienoyl Coenzyme A → Trans,Cis,Cis-2,7,10-Hexadecatrienoyl Coenzyme A + H2O | mitochondrion | - | Ehhadh | -
Enoyl Coenzyme A Hydratase | Trans,Cis,Cis-2,7,10-Hexadecatrienoyl Coenzyme A + H2O → (3S)-3-Hydroxy-Cis,Cis-Palmito-7,10-Dienoyl Coenzyme A | mitochondrion | - | Ehhadh | -
Enoyl Coenzyme A Hydratase (reversible) | (3S)-3-Hydroxy-Cis,Cis-Palmito-7,10-Dienoyl Coenzyme A → Trans,Cis,Cis-2,7,10-Hexadecatrienoyl Coenzyme A + H2O | mitochondrion | - | Hadhb | -
Enoyl Coenzyme A Hydratase | Trans,Cis,Cis-2,7,10-Hexadecatrienoyl Coenzyme A + H2O → (3S)-3-Hydroxy-Cis,Cis-Palmito-7,10-Dienoyl Coenzyme A | mitochondrion | - | Hadhb | -
3-Hydroxyacyl Coenzyme A Dehydrogenase | (3S)-3-Hydroxy-Cis,Cis-Palmito-7,10-Dienoyl Coenzyme A + NAD+ → 3-Oxo-Cis,Cis-7,10-Hexadecadienoyl Coenzyme A + H+ + NADH | mitochondrion | - | Hsd17b4 | -
3-Hydroxyacyl Coenzyme A Dehydrogenase (reversible) | 3-Oxo-Cis,Cis-7,10-Hexadecadienoyl Coenzyme A + H+ + NADH → (3S)-3-Hydroxy-Cis,Cis-Palmito-7,10-Dienoyl Coenzyme A + NAD+ | mitochondrion | - | Ehhadh | -
3-Hydroxyacyl Coenzyme A Dehydrogenase | (3S)-3-Hydroxy-Cis,Cis-Palmito-7,10-Dienoyl Coenzyme A + NAD+ → 3-Oxo-Cis,Cis-7,10-Hexadecadienoyl Coenzyme A + H+ + NADH | mitochondrion | - | Ehhadh | -
3-Hydroxyacyl Coenzyme A Dehydrogenase (reversible) | 3-Oxo-Cis,Cis-7,10-Hexadecadienoyl Coenzyme A + H+ + NADH → (3S)-3-Hydroxy-Cis,Cis-Palmito-7,10-Dienoyl Coenzyme A + NAD+ | mitochondrion | - | Hadh | -
3-Hydroxyacyl Coenzyme A Dehydrogenase | (3S)-3-Hydroxy-Cis,Cis-Palmito-7,10-Dienoyl Coenzyme A + NAD+ → 3-Oxo-Cis,Cis-7,10-Hexadecadienoyl Coenzyme A + H+ + NADH | mitochondrion | - | Hadh | -
3-Hydroxyacyl Coenzyme A Dehydrogenase (reversible) | 3-Oxo-Cis,Cis-7,10-Hexadecadienoyl Coenzyme A + H+ + NADH → (3S)-3-Hydroxy-Cis,Cis-Palmito-7,10-Dienoyl Coenzyme A + NAD+ | mitochondrion | - | Hsd17b10 | -
3-Hydroxyacyl Coenzyme A Dehydrogenase | (3S)-3-Hydroxy-Cis,Cis-Palmito-7,10-Dienoyl Coenzyme A + NAD+ → 3-Oxo-Cis,Cis-7,10-Hexadecadienoyl Coenzyme A + H+ + NADH | mitochondrion | - | Hsd17b10 | -
Acetyl Coenzyme A C-Acyltransferase | 3-Oxo-Cis,Cis-7,10-Hexadecadienoyl Coenzyme A + CoA → Cis,Cis-Myristo-5,8-Dienoyl Coenzyme A + Acetyl Coenzyme A | mitochondrion | - | Acaa2 | -
RE1518M | Cis,Cis-Myristo-5,8-Dienoyl Coenzyme A + FAD → Trans-2-Cis,Cis-5,8-Tetradecatrienoyl Coenzyme A + FADH2 | mitochondrion | - | Acadl | -
RE1518M (reversible) | Trans-2-Cis,Cis-5,8-Tetradecatrienoyl Coenzyme A + FADH2 → Cis,Cis-Myristo-5,8-Dienoyl Coenzyme A + FAD | mitochondrion | - | Acadl | -
RE1518M | Cis,Cis-Myristo-5,8-Dienoyl Coenzyme A + FAD → Trans-2-Cis,Cis-5,8-Tetradecatrienoyl Coenzyme A + FADH2 | mitochondrion | - | Acox1 | -
RE1518M (reversible) | Trans-2-Cis,Cis-5,8-Tetradecatrienoyl Coenzyme A + FADH2 → Cis,Cis-Myristo-5,8-Dienoyl Coenzyme A + FAD | mitochondrion | - | Acox1 | -
Acetyl Coenzyme A C-Acyltransferase (reversible) | Cis,Cis-Myristo-5,8-Dienoyl Coenzyme A + Acetyl Coenzyme A → 3-Oxo-Cis,Cis-7,10-Hexadecadienoyl Coenzyme A + CoA | mitochondrion | - | Hadhb | -
Acetyl Coenzyme A C-Acyltransferase | 3-Oxo-Cis,Cis-7,10-Hexadecadienoyl Coenzyme A + CoA → Cis,Cis-Myristo-5,8-Dienoyl Coenzyme A + Acetyl Coenzyme A | mitochondrion | - | Hadhb | -
Acetyl Coenzyme A C-Acyltransferase (reversible) | Cis,Cis-Myristo-5,8-Dienoyl Coenzyme A + Acetyl Coenzyme A → 3-Oxo-Cis,Cis-7,10-Hexadecadienoyl Coenzyme A + CoA | mitochondrion | - | Hadha | -
Acetyl Coenzyme A C-Acyltransferase | 3-Oxo-Cis,Cis-7,10-Hexadecadienoyl Coenzyme A + CoA → Cis,Cis-Myristo-5,8-Dienoyl Coenzyme A + Acetyl Coenzyme A | mitochondrion | - | Hadha | -
Acyl Coenzyme A Oxidase | Cis,Cis-Myristo-5,8-Dienoyl Coenzyme A + Oxygen → Trans-2-Cis,Cis-5,8-Tetradecatrienoyl Coenzyme A + Hydrogen Peroxide | mitochondrion | - | Acox1 | -
Enoyl Coenzyme A Hydratase | Trans-2-Cis,Cis-5,8-Tetradecatrienoyl Coenzyme A + H2O → 3(S)-Hydroxy-5Z,8Z-Tetradecadienoyl Coenzyme A | mitochondrion | - | Echs1 | -
Enoyl Coenzyme A Hydratase (reversible) | 3(S)-Hydroxy-5Z,8Z-Tetradecadienoyl Coenzyme A → Trans-2-Cis,Cis-5,8-Tetradecatrienoyl Coenzyme A + H2O | mitochondrion | - | Echs1 | -
Enoyl Coenzyme A Hydratase | Trans-2-Cis,Cis-5,8-Tetradecatrienoyl Coenzyme A + H2O → 3(S)-Hydroxy-5Z,8Z-Tetradecadienoyl Coenzyme A | mitochondrion | - | Hadha | -
Enoyl Coenzyme A Hydratase (reversible) | 3(S)-Hydroxy-5Z,8Z-Tetradecadienoyl Coenzyme A → Trans-2-Cis,Cis-5,8-Tetradecatrienoyl Coenzyme A + H2O | mitochondrion | - | Hadha | -
Enoyl Coenzyme A Hydratase | Trans-2-Cis,Cis-5,8-Tetradecatrienoyl Coenzyme A + H2O → 3(S)-Hydroxy-5Z,8Z-Tetradecadienoyl Coenzyme A | mitochondrion | - | Ehhadh | -
Enoyl Coenzyme A Hydratase (reversible) | 3(S)-Hydroxy-5Z,8Z-Tetradecadienoyl Coenzyme A → Trans-2-Cis,Cis-5,8-Tetradecatrienoyl Coenzyme A + H2O | mitochondrion | - | Ehhadh | -
Enoyl Coenzyme A Hydratase | Trans-2-Cis,Cis-5,8-Tetradecatrienoyl Coenzyme A + H2O → 3(S)-Hydroxy-5Z,8Z-Tetradecadienoyl Coenzyme A | mitochondrion | - | Hadhb | -
Enoyl Coenzyme A Hydratase (reversible) | 3(S)-Hydroxy-5Z,8Z-Tetradecadienoyl Coenzyme A → Trans-2-Cis,Cis-5,8-Tetradecatrienoyl Coenzyme A + H2O | mitochondrion | - | Hadhb | -
Dodecenoyl Coenzyme A Isomerase | Trans-2-Cis,Cis-5,8-Tetradecatrienoyl Coenzyme A → (3E,5Z,8Z)-Tetradecatrienoyl Coenzyme A | mitochondrion | - | Eci1 | -
Dodecenoyl Coenzyme A Isomerase (reversible) | (3E,5Z,8Z)-Tetradecatrienoyl Coenzyme A → Trans-2-Cis,Cis-5,8-Tetradecatrienoyl Coenzyme A | mitochondrion | - | Eci1 | -
Dodecenoyl Coenzyme A Isomerase | Trans-2-Cis,Cis-5,8-Tetradecatrienoyl Coenzyme A → (3E,5Z,8Z)-Tetradecatrienoyl Coenzyme A | mitochondrion | - | Eci2 | -
Dodecenoyl Coenzyme A Isomerase (reversible) | (3E,5Z,8Z)-Tetradecatrienoyl Coenzyme A → Trans-2-Cis,Cis-5,8-Tetradecatrienoyl Coenzyme A | mitochondrion | - | Eci2 | -
Dodecenoyl Coenzyme A Isomerase | Trans-2-Cis,Cis-5,8-Tetradecatrienoyl Coenzyme A → (3E,5Z,8Z)-Tetradecatrienoyl Coenzyme A | mitochondrion | - | Ehhadh | -
Dodecenoyl Coenzyme A Isomerase (reversible) | (3E,5Z,8Z)-Tetradecatrienoyl Coenzyme A → Trans-2-Cis,Cis-5,8-Tetradecatrienoyl Coenzyme A | mitochondrion | - | Ehhadh | -
RE3000M | (3E,5Z,8Z)-Tetradecatrienoyl Coenzyme A → Trans-2-Cis,Cis-4,8-Tetradecatrienoyl Coenzyme A | mitochondrion | - | Ech1 | -
RE3000M (reversible) | Trans-2-Cis,Cis-4,8-Tetradecatrienoyl Coenzyme A → (3E,5Z,8Z)-Tetradecatrienoyl Coenzyme A | mitochondrion | - | Ech1 | -
2,4-Dienoyl Coenzyme A Reductase (NADPH) | Trans-2-Cis,Cis-4,8-Tetradecatrienoyl Coenzyme A + H+ + NADPH → Trans-3-Cis-8-Tetradecadienoyl Coenzyme A + NADP+ | mitochondrion | - | Decr1 | -
2,4-Dienoyl Coenzyme A Reductase (NADPH) (reversible) | Trans-3-Cis-8-Tetradecadienoyl Coenzyme A + NADP+ → Trans-2-Cis,Cis-4,8-Tetradecatrienoyl Coenzyme A + H+ + NADPH | mitochondrion | - | Decr1 | -
Dodecenoyl Coenzyme A Isomerase (reversible) | Trans-3-Cis-8-Tetradecadienoyl Coenzyme A → Trans-2-Cis-8-Tetradecadienoyl Coenzyme A | mitochondrion | - | Eci1 | -
Dodecenoyl Coenzyme A Isomerase | Trans-2-Cis-8-Tetradecadienoyl Coenzyme A → Trans-3-Cis-8-Tetradecadienoyl Coenzyme A | mitochondrion | - | Eci1 | -
Dodecenoyl Coenzyme A Isomerase (reversible) | Trans-3-Cis-8-Tetradecadienoyl Coenzyme A → Trans-2-Cis-8-Tetradecadienoyl Coenzyme A | mitochondrion | - | Eci2 | -
Dodecenoyl Coenzyme A Isomerase | Trans-2-Cis-8-Tetradecadienoyl Coenzyme A → Trans-3-Cis-8-Tetradecadienoyl Coenzyme A | mitochondrion | - | Eci2 | -
Dodecenoyl Coenzyme A Isomerase (reversible) | Trans-3-Cis-8-Tetradecadienoyl Coenzyme A → Trans-2-Cis-8-Tetradecadienoyl Coenzyme A | mitochondrion | - | Ehhadh | -
Dodecenoyl Coenzyme A Isomerase | Trans-2-Cis-8-Tetradecadienoyl Coenzyme A → Trans-3-Cis-8-Tetradecadienoyl Coenzyme A | mitochondrion | - | Ehhadh | -
Enoyl Coenzyme A Hydratase | Trans-2-Cis-8-Tetradecadienoyl Coenzyme A + H2O → (3S)-3-Hydroxy-Cis-8-Tetradecenoyl Coenzyme A | mitochondrion | - | Echs1 | -
Enoyl Coenzyme A Hydratase (reversible) | (3S)-3-Hydroxy-Cis-8-Tetradecenoyl Coenzyme A → Trans-2-Cis-8-Tetradecadienoyl Coenzyme A + H2O | mitochondrion | - | Echs1 | -
Enoyl Coenzyme A Hydratase | Trans-2-Cis-8-Tetradecadienoyl Coenzyme A + H2O → (3S)-3-Hydroxy-Cis-8-Tetradecenoyl Coenzyme A | mitochondrion | - | Hadha | -
Enoyl Coenzyme A Hydratase (reversible) | (3S)-3-Hydroxy-Cis-8-Tetradecenoyl Coenzyme A → Trans-2-Cis-8-Tetradecadienoyl Coenzyme A + H2O | mitochondrion | - | Hadha | -
Enoyl Coenzyme A Hydratase | Trans-2-Cis-8-Tetradecadienoyl Coenzyme A + H2O → (3S)-3-Hydroxy-Cis-8-Tetradecenoyl Coenzyme A | mitochondrion | - | Ehhadh | -
Enoyl Coenzyme A Hydratase (reversible) | (3S)-3-Hydroxy-Cis-8-Tetradecenoyl Coenzyme A → Trans-2-Cis-8-Tetradecadienoyl Coenzyme A + H2O | mitochondrion | - | Ehhadh | -
Enoyl Coenzyme A Hydratase | Trans-2-Cis-8-Tetradecadienoyl Coenzyme A + H2O → (3S)-3-Hydroxy-Cis-8-Tetradecenoyl Coenzyme A | mitochondrion | - | Hadhb | -
Enoyl Coenzyme A Hydratase (reversible) | (3S)-3-Hydroxy-Cis-8-Tetradecenoyl Coenzyme A → Trans-2-Cis-8-Tetradecadienoyl Coenzyme A + H2O | mitochondrion | - | Hadhb | -
3-Hydroxyacyl Coenzyme A Dehydrogenase | (3S)-3-Hydroxy-Cis-8-Tetradecenoyl Coenzyme A + NAD+ → 3-Oxo-Cis-8-Tetradecenoyl Coenzyme A + H+ + NADH | mitochondrion | - | Hsd17b4 | -
3-Hydroxyacyl Coenzyme A Dehydrogenase (reversible) | 3-Oxo-Cis-8-Tetradecenoyl Coenzyme A + H+ + NADH → (3S)-3-Hydroxy-Cis-8-Tetradecenoyl Coenzyme A + NAD+ | mitochondrion | - | Hsd17b4 | -
3-Hydroxyacyl Coenzyme A Dehydrogenase | (3S)-3-Hydroxy-Cis-8-Tetradecenoyl Coenzyme A + NAD+ → 3-Oxo-Cis-8-Tetradecenoyl Coenzyme A + H+ + NADH | mitochondrion | - | Ehhadh | -
3-Hydroxyacyl Coenzyme A Dehydrogenase (reversible) | 3-Oxo-Cis-8-Tetradecenoyl Coenzyme A + H+ + NADH → (3S)-3-Hydroxy-Cis-8-Tetradecenoyl Coenzyme A + NAD+ | mitochondrion | - | Ehhadh | -
3-Hydroxyacyl Coenzyme A Dehydrogenase | (3S)-3-Hydroxy-Cis-8-Tetradecenoyl Coenzyme A + NAD+ → 3-Oxo-Cis-8-Tetradecenoyl Coenzyme A + H+ + NADH | mitochondrion | - | Hadh | -
3-Hydroxyacyl Coenzyme A Dehydrogenase (reversible) | 3-Oxo-Cis-8-Tetradecenoyl Coenzyme A + H+ + NADH → (3S)-3-Hydroxy-Cis-8-Tetradecenoyl Coenzyme A + NAD+ | mitochondrion | - | Hadh | -
3-Hydroxyacyl Coenzyme A Dehydrogenase | (3S)-3-Hydroxy-Cis-8-Tetradecenoyl Coenzyme A + NAD+ → 3-Oxo-Cis-8-Tetradecenoyl Coenzyme A + H+ + NADH | mitochondrion | - | Hsd17b10 | -
3-Hydroxyacyl Coenzyme A Dehydrogenase (reversible) | 3-Oxo-Cis-8-Tetradecenoyl Coenzyme A + H+ + NADH → (3S)-3-Hydroxy-Cis-8-Tetradecenoyl Coenzyme A + NAD+ | mitochondrion | - | Hsd17b10 | -
Acetyl Coenzyme A C-Acyltransferase | 3-Oxo-Cis-8-Tetradecenoyl Coenzyme A + CoA → Cis-6-Dodecenoyl Coenzyme A + Acetyl Coenzyme A | mitochondrion | - | Acaa2 | -
Acetyl Coenzyme A C-Acyltransferase (reversible) | Cis-6-Dodecenoyl Coenzyme A + Acetyl Coenzyme A → 3-Oxo-Cis-8-Tetradecenoyl Coenzyme A + CoA | mitochondrion | - | Acaa2 | -
Acetyl Coenzyme A C-Acyltransferase | 3-Oxo-Cis-8-Tetradecenoyl Coenzyme A + CoA → Cis-6-Dodecenoyl Coenzyme A + Acetyl Coenzyme A | mitochondrion | - | Hadhb | -
Acetyl Coenzyme A C-Acyltransferase (reversible) | Cis-6-Dodecenoyl Coenzyme A + Acetyl Coenzyme A → 3-Oxo-Cis-8-Tetradecenoyl Coenzyme A + CoA | mitochondrion | - | Hadhb | -
Acetyl Coenzyme A C-Acyltransferase | 3-Oxo-Cis-8-Tetradecenoyl Coenzyme A + CoA → Cis-6-Dodecenoyl Coenzyme A + Acetyl Coenzyme A | mitochondrion | - | Hadha | -
Acetyl Coenzyme A C-Acyltransferase (reversible) | Cis-6-Dodecenoyl Coenzyme A + Acetyl Coenzyme A → 3-Oxo-Cis-8-Tetradecenoyl Coenzyme A + CoA | mitochondrion | - | Hadha | -
Acyl Coenzyme A Oxidase | Cis-6-Dodecenoyl Coenzyme A + Oxygen → Trans,Cis-Lauro-2,6-Dienoyl Coenzyme A + Hydrogen Peroxide | mitochondrion | - | Acox1 | -
Enoyl Coenzyme A Hydratase | Trans,Cis-Lauro-2,6-Dienoyl Coenzyme A + H2O → (3S)-3-Hydroxydodec-Cis-6-Enoyl Coenzyme A | mitochondrion | - | Echs1 | -
Enoyl Coenzyme A Hydratase (reversible) | (3S)-3-Hydroxydodec-Cis-6-Enoyl Coenzyme A → Trans,Cis-Lauro-2,6-Dienoyl Coenzyme A + H2O | mitochondrion | - | Echs1 | -
Enoyl Coenzyme A Hydratase | Trans,Cis-Lauro-2,6-Dienoyl Coenzyme A + H2O → (3S)-3-Hydroxydodec-Cis-6-Enoyl Coenzyme A | mitochondrion | - | Hadha | -
Enoyl Coenzyme A Hydratase (reversible) | (3S)-3-Hydroxydodec-Cis-6-Enoyl Coenzyme A → Trans,Cis-Lauro-2,6-Dienoyl Coenzyme A + H2O | mitochondrion | - | Hadha | -
Enoyl Coenzyme A Hydratase | Trans,Cis-Lauro-2,6-Dienoyl Coenzyme A + H2O → (3S)-3-Hydroxydodec-Cis-6-Enoyl Coenzyme A | mitochondrion | - | Ehhadh | -
Enoyl Coenzyme A Hydratase (reversible) | (3S)-3-Hydroxydodec-Cis-6-Enoyl Coenzyme A → Trans,Cis-Lauro-2,6-Dienoyl Coenzyme A + H2O | mitochondrion | - | Ehhadh | -
Enoyl Coenzyme A Hydratase | Trans,Cis-Lauro-2,6-Dienoyl Coenzyme A + H2O → (3S)-3-Hydroxydodec-Cis-6-Enoyl Coenzyme A | mitochondrion | - | Hadhb | -
Enoyl Coenzyme A Hydratase (reversible) | (3S)-3-Hydroxydodec-Cis-6-Enoyl Coenzyme A → Trans,Cis-Lauro-2,6-Dienoyl Coenzyme A + H2O | mitochondrion | - | Hadhb | -
Dodecenoyl Coenzyme A Isomerase (reversible) | Trans,Cis-Lauro-2,6-Dienoyl Coenzyme A → Cis,Cis-3,6-Dodecadienoyl Coenzyme A | mitochondrion | - | Eci1 | -
Acetyl Coenzyme A C-Acyltransferase (reversible) | Cis,Cis-3,6-Dodecadienoyl Coenzyme A + Acetyl Coenzyme A → 3-Oxo-Cis,Cis-5,8-Tetradecadienoyl Coenzyme A + CoA | mitochondrion | - | Acaa2 | -
3-Hydroxyacyl Coenzyme A Dehydrogenase (reversible) | 3-Oxo-Cis,Cis-5,8-Tetradecadienoyl Coenzyme A + H+ + NADH → 3(S)-Hydroxy-5Z,8Z-Tetradecadienoyl Coenzyme A + NAD+ | mitochondrion | - | Hsd17b4 | -
3-Hydroxyacyl Coenzyme A Dehydrogenase | 3(S)-Hydroxy-5Z,8Z-Tetradecadienoyl Coenzyme A + NAD+ → 3-Oxo-Cis,Cis-5,8-Tetradecadienoyl Coenzyme A + H+ + NADH | mitochondrion | - | Hsd17b4 | -
3-Hydroxyacyl Coenzyme A Dehydrogenase (reversible) | 3-Oxo-Cis,Cis-5,8-Tetradecadienoyl Coenzyme A + H+ + NADH → 3(S)-Hydroxy-5Z,8Z-Tetradecadienoyl Coenzyme A + NAD+ | mitochondrion | - | Ehhadh | -
3-Hydroxyacyl Coenzyme A Dehydrogenase | 3(S)-Hydroxy-5Z,8Z-Tetradecadienoyl Coenzyme A + NAD+ → 3-Oxo-Cis,Cis-5,8-Tetradecadienoyl Coenzyme A + H+ + NADH | mitochondrion | - | Ehhadh | -
3-Hydroxyacyl Coenzyme A Dehydrogenase (reversible) | 3-Oxo-Cis,Cis-5,8-Tetradecadienoyl Coenzyme A + H+ + NADH → 3(S)-Hydroxy-5Z,8Z-Tetradecadienoyl Coenzyme A + NAD+ | mitochondrion | - | Hadh | -
3-Hydroxyacyl Coenzyme A Dehydrogenase | 3(S)-Hydroxy-5Z,8Z-Tetradecadienoyl Coenzyme A + NAD+ → 3-Oxo-Cis,Cis-5,8-Tetradecadienoyl Coenzyme A + H+ + NADH | mitochondrion | - | Hadh | -
3-Hydroxyacyl Coenzyme A Dehydrogenase (reversible) | 3-Oxo-Cis,Cis-5,8-Tetradecadienoyl Coenzyme A + H+ + NADH → 3(S)-Hydroxy-5Z,8Z-Tetradecadienoyl Coenzyme A + NAD+ | mitochondrion | - | Hsd17b10 | -
3-Hydroxyacyl Coenzyme A Dehydrogenase | 3(S)-Hydroxy-5Z,8Z-Tetradecadienoyl Coenzyme A + NAD+ → 3-Oxo-Cis,Cis-5,8-Tetradecadienoyl Coenzyme A + H+ + NADH | mitochondrion | - | Hsd17b10 | -
Acetyl Coenzyme A C-Acyltransferase | 3-Oxo-Cis,Cis-5,8-Tetradecadienoyl Coenzyme A + CoA → Cis,Cis-3,6-Dodecadienoyl Coenzyme A + Acetyl Coenzyme A | mitochondrion | - | Acaa2 | -
Acetyl Coenzyme A C-Acyltransferase (reversible) | Cis,Cis-3,6-Dodecadienoyl Coenzyme A + Acetyl Coenzyme A → 3-Oxo-Cis,Cis-5,8-Tetradecadienoyl Coenzyme A + CoA | mitochondrion | - | Hadhb | -
Acetyl Coenzyme A C-Acyltransferase | 3-Oxo-Cis,Cis-5,8-Tetradecadienoyl Coenzyme A + CoA → Cis,Cis-3,6-Dodecadienoyl Coenzyme A + Acetyl Coenzyme A | mitochondrion | - | Hadhb | -
Acetyl Coenzyme A C-Acyltransferase (reversible) | Cis,Cis-3,6-Dodecadienoyl Coenzyme A + Acetyl Coenzyme A → 3-Oxo-Cis,Cis-5,8-Tetradecadienoyl Coenzyme A + CoA | mitochondrion | - | Hadha | -
Acetyl Coenzyme A C-Acyltransferase | 3-Oxo-Cis,Cis-5,8-Tetradecadienoyl Coenzyme A + CoA → Cis,Cis-3,6-Dodecadienoyl Coenzyme A + Acetyl Coenzyme A | mitochondrion | - | Hadha | -
Dodecenoyl Coenzyme A Isomerase | Cis,Cis-3,6-Dodecadienoyl Coenzyme A → Trans,Cis-Lauro-2,6-Dienoyl Coenzyme A | mitochondrion | - | Eci1 | -
Dodecenoyl Coenzyme A Isomerase (reversible) | Trans,Cis-Lauro-2,6-Dienoyl Coenzyme A → Cis,Cis-3,6-Dodecadienoyl Coenzyme A | mitochondrion | - | Eci2 | -
Dodecenoyl Coenzyme A Isomerase | Cis,Cis-3,6-Dodecadienoyl Coenzyme A → Trans,Cis-Lauro-2,6-Dienoyl Coenzyme A | mitochondrion | - | Eci2 | -
Dodecenoyl Coenzyme A Isomerase (reversible) | Trans,Cis-Lauro-2,6-Dienoyl Coenzyme A → Cis,Cis-3,6-Dodecadienoyl Coenzyme A | mitochondrion | - | Ehhadh | -
Dodecenoyl Coenzyme A Isomerase | Cis,Cis-3,6-Dodecadienoyl Coenzyme A → Trans,Cis-Lauro-2,6-Dienoyl Coenzyme A | mitochondrion | - | Ehhadh | -
Acetyl Coenzyme A C-Acyltransferase (reversible) | Acetyl Coenzyme A + 4-Decenoyl Coenzyme A → 3-Oxolaur-6-Cis-Enoyl Coenzyme A + CoA | mitochondrion | - | Acaa2 | -
3-Hydroxyacyl Coenzyme A Dehydrogenase (reversible) | 3-Oxolaur-6-Cis-Enoyl Coenzyme A + H+ + NADH → (3S)-3-Hydroxydodec-Cis-6-Enoyl Coenzyme A + NAD+ | mitochondrion | - | Hsd17b4 | -
3-Hydroxyacyl Coenzyme A Dehydrogenase | (3S)-3-Hydroxydodec-Cis-6-Enoyl Coenzyme A + NAD+ → 3-Oxolaur-6-Cis-Enoyl Coenzyme A + H+ + NADH | mitochondrion | - | Hsd17b4 | -
3-Hydroxyacyl Coenzyme A Dehydrogenase (reversible) | 3-Oxolaur-6-Cis-Enoyl Coenzyme A + H+ + NADH → (3S)-3-Hydroxydodec-Cis-6-Enoyl Coenzyme A + NAD+ | mitochondrion | - | Ehhadh | -
3-Hydroxyacyl Coenzyme A Dehydrogenase | (3S)-3-Hydroxydodec-Cis-6-Enoyl Coenzyme A + NAD+ → 3-Oxolaur-6-Cis-Enoyl Coenzyme A + H+ + NADH | mitochondrion | - | Ehhadh | -
3-Hydroxyacyl Coenzyme A Dehydrogenase (reversible) | 3-Oxolaur-6-Cis-Enoyl Coenzyme A + H+ + NADH → (3S)-3-Hydroxydodec-Cis-6-Enoyl Coenzyme A + NAD+ | mitochondrion | - | Hadh | -
3-Hydroxyacyl Coenzyme A Dehydrogenase | (3S)-3-Hydroxydodec-Cis-6-Enoyl Coenzyme A + NAD+ → 3-Oxolaur-6-Cis-Enoyl Coenzyme A + H+ + NADH | mitochondrion | - | Hadh | -
3-Hydroxyacyl Coenzyme A Dehydrogenase (reversible) | 3-Oxolaur-6-Cis-Enoyl Coenzyme A + H+ + NADH → (3S)-3-Hydroxydodec-Cis-6-Enoyl Coenzyme A + NAD+ | mitochondrion | - | Hsd17b10 | -
3-Hydroxyacyl Coenzyme A Dehydrogenase | (3S)-3-Hydroxydodec-Cis-6-Enoyl Coenzyme A + NAD+ → 3-Oxolaur-6-Cis-Enoyl Coenzyme A + H+ + NADH | mitochondrion | - | Hsd17b10 | -
Acetyl Coenzyme A C-Acyltransferase | 3-Oxolaur-6-Cis-Enoyl Coenzyme A + CoA → Acetyl Coenzyme A + 4-Decenoyl Coenzyme A | mitochondrion | - | Acaa2 | -
Acetyl Coenzyme A C-Acyltransferase (reversible) | Acetyl Coenzyme A + 4-Decenoyl Coenzyme A → 3-Oxolaur-6-Cis-Enoyl Coenzyme A + CoA | mitochondrion | - | Hadhb | -
Acetyl Coenzyme A C-Acyltransferase | 3-Oxolaur-6-Cis-Enoyl Coenzyme A + CoA → Acetyl Coenzyme A + 4-Decenoyl Coenzyme A | mitochondrion | - | Hadhb | -
Acetyl Coenzyme A C-Acyltransferase (reversible) | Acetyl Coenzyme A + 4-Decenoyl Coenzyme A → 3-Oxolaur-6-Cis-Enoyl Coenzyme A + CoA | mitochondrion | - | Hadha | -
Acetyl Coenzyme A C-Acyltransferase | 3-Oxolaur-6-Cis-Enoyl Coenzyme A + CoA → Acetyl Coenzyme A + 4-Decenoyl Coenzyme A | mitochondrion | - | Hadha | -
Acetyl Coenzyme A C-Acyltransferase (reversible) | 2(R),6-Dimethyl-Heptanoyl Coenzyme A + Acetyl Coenzyme A → 3-Oxo-4(R),8-Dimethyl-Nonanoyl Coenzyme A + CoA | mitochondrion | - | Acaa2 | -
3-Hydroxyacyl Coenzyme A Dehydrogenase (reversible) | 3-Oxo-4(R),8-Dimethyl-Nonanoyl Coenzyme A + H+ + NADH → 3(S)-Hydroxy-4(R),8-Dimethyl-Nonanoyl Coenzyme A + NAD+ | mitochondrion | - | Hadha | -
3-Hydroxyacyl Coenzyme A Dehydrogenase | 3(S)-Hydroxy-4(R),8-Dimethyl-Nonanoyl Coenzyme A + NAD+ → 3-Oxo-4(R),8-Dimethyl-Nonanoyl Coenzyme A + H+ + NADH | mitochondrion | - | Hadha | -
3-Hydroxyacyl Coenzyme A Dehydrogenase (reversible) | 3-Oxo-4(R),8-Dimethyl-Nonanoyl Coenzyme A + H+ + NADH → 3(S)-Hydroxy-4(R),8-Dimethyl-Nonanoyl Coenzyme A + NAD+ | mitochondrion | - | Hsd17b4 | -
3-Hydroxyacyl Coenzyme A Dehydrogenase | 3(S)-Hydroxy-4(R),8-Dimethyl-Nonanoyl Coenzyme A + NAD+ → 3-Oxo-4(R),8-Dimethyl-Nonanoyl Coenzyme A + H+ + NADH | mitochondrion | - | Hsd17b4 | -
3-Hydroxyacyl Coenzyme A Dehydrogenase (reversible) | 3-Oxo-4(R),8-Dimethyl-Nonanoyl Coenzyme A + H+ + NADH → 3(S)-Hydroxy-4(R),8-Dimethyl-Nonanoyl Coenzyme A + NAD+ | mitochondrion | - | Ehhadh | -
3-Hydroxyacyl Coenzyme A Dehydrogenase | 3(S)-Hydroxy-4(R),8-Dimethyl-Nonanoyl Coenzyme A + NAD+ → 3-Oxo-4(R),8-Dimethyl-Nonanoyl Coenzyme A + H+ + NADH | mitochondrion | - | Ehhadh | -
3-Hydroxyacyl Coenzyme A Dehydrogenase (reversible) | 3-Oxo-4(R),8-Dimethyl-Nonanoyl Coenzyme A + H+ + NADH → 3(S)-Hydroxy-4(R),8-Dimethyl-Nonanoyl Coenzyme A + NAD+ | mitochondrion | - | Hadh | -
3-Hydroxyacyl Coenzyme A Dehydrogenase | 3(S)-Hydroxy-4(R),8-Dimethyl-Nonanoyl Coenzyme A + NAD+ → 3-Oxo-4(R),8-Dimethyl-Nonanoyl Coenzyme A + H+ + NADH | mitochondrion | - | Hadh | -
3-Hydroxyacyl Coenzyme A Dehydrogenase (reversible) | 3-Oxo-4(R),8-Dimethyl-Nonanoyl Coenzyme A + H+ + NADH → 3(S)-Hydroxy-4(R),8-Dimethyl-Nonanoyl Coenzyme A + NAD+ | mitochondrion | - | Hsd17b10 | -
3-Hydroxyacyl Coenzyme A Dehydrogenase | 3(S)-Hydroxy-4(R),8-Dimethyl-Nonanoyl Coenzyme A + NAD+ → 3-Oxo-4(R),8-Dimethyl-Nonanoyl Coenzyme A + H+ + NADH | mitochondrion | - | Hsd17b10 | -
3-Hydroxyacyl Coenzyme A Dehydrogenase (reversible) | 3-Oxo-4(R),8-Dimethyl-Nonanoyl Coenzyme A + H+ + NADH → 3(S)-Hydroxy-4(R),8-Dimethyl-Nonanoyl Coenzyme A + NAD+ | mitochondrion | - | Hadhb | -
3-Hydroxyacyl Coenzyme A Dehydrogenase | 3(S)-Hydroxy-4(R),8-Dimethyl-Nonanoyl Coenzyme A + NAD+ → 3-Oxo-4(R),8-Dimethyl-Nonanoyl Coenzyme A + H+ + NADH | mitochondrion | - | Hadhb | -

Subsystem: Fatty acid oxidation